Organism: Homo sapiens
Category: Metabolite Pathway / Metabolic

Steps:
1. NADH + Dihydroxyacetone phosphate + Hydrogen Ion => NAD + Glycerol 3-phosphate; catalyst: Glycerol-3-phosphate dehydrogenase [NAD(+)], cytoplasmic (GPD1)
2. Anteisoheneicosanoyl-CoA + Glycerol 3-phosphate => Coenzyme A + LPA(a-21:0/0:0); catalyst: Glycerol-3-phosphate acyltransferase 1, mitochondrial (GPAM)
3. Isodocosanoyl-CoA + LPA(a-21:0/0:0) => Coenzyme A + PA(a-21:0/i-22:0); catalyst: 1-acyl-sn-glycerol-3-phosphate acyltransferase alpha (AGPAT1)
4. Water + PA(a-21:0/i-22:0) => DG(a-21:0/i-22:0/0:0) + Phosphate; catalyst: Phosphatidate phosphatase LPIN1 (LPIN1)
5. DG(a-21:0/i-22:0/0:0) + Octanoyl-CoA => TG(a-21:0/i-22:0/8:0) + Coenzyme A; catalyst: Diacylglycerol O-acyltransferase 1 (DGAT1)

Linked pathways:
Glycolysis via Dihydroxyacetone phosphate

Proteins:
Glycerol-3-phosphate acyltransferase 1, mitochondrial (GPAM, Q9HCL2); Glycerol-3-phosphate dehydrogenase [NAD(+)], cytoplasmic (GPD1, P21695); 1-acyl-sn-glycerol-3-phosphate acyltransferase alpha (AGPAT1, Q99943); Diacylglycerol O-acyltransferase 1 (DGAT1, O75907); Phosphatidate phosphatase LPIN1 (LPIN1, Q14693)

Metabolites:
Anteisoheneicosanoyl-CoA; Coenzyme A; DG(a-21:0/i-22:0/0:0); Dihydroxyacetone phosphate; Glycerol 3-phosphate; Hydrogen Ion; Isodocosanoyl-CoA; LPA(a-21:0/0:0); NAD; NADH; Octanoyl-CoA; PA(a-21:0/i-22:0); Phosphate; TG(a-21:0/i-22:0/8:0); Water

Description:
A triglyceride (TG, triacylglycerol, TAG, or triacylglyceride) is an ester derived from glycerol and three fatty acids. Triglycerides are the main constituents of body fat in humans and other animals, as well as vegetable fat. They are also present in the blood to enable the bidirectional transference of adipose fat and blood glucose from the liver, and are a major component of human skin oils. (Wikipedia) De novo biosynthesis of triglycerides is also known as the phosphatidic acid pathway, and it is mainly associated with the liver and adipose tissue. All membrane-localized enzymes are coloured dark green in the image. First, dihydroxyacetone phosphate (or glycerone phosphate) from glycolysis is used by the cytosolic enzyme glycerol-3-phosphate dehydrogenase [NAD(+)] to synthesize sn-glycerol 3-phosphate. Second, the mitochondrial outer membrane enzyme glycerol-3-phosphate acyltransferase esterifies an acyl-group to the sn-1 position of sn-glycerol 3-phosphate to form 1-acyl-sn-glycerol 3-phosphate (lysophosphatidic acid or LPA). The next three steps are localized to the endoplasmic reticulum membrane. The enzyme 1-acyl-sn-glycerol-3-phosphate acyltransferase converts LPA into phosphatidic acid (1,2-diacyl-sn-glycerol 3-phosphate) by esterifying an acyl-group to the sn-2 position of the glycerol backbone. Next, magnesium-dependent phosphatidate phosphatase catalyzes the conversion of phosphatidic acid into diacylglycerol. Last, the enzyme diacylglycerol O-acyltransferase synthesizes triacylglycerol from diacylglycerol and a fatty acyl-CoA.

References:
PMID 18238778, PMID 21873652, PMID 16214399, PMID 8944226, PMID 24549054, PMID 7772607, PMID 14702039, PMID 17974005

Pathway: De Novo Triacylglycerol Biosynthesis TG(a-21:0/i-22:0/8:0) (SMP0038689, PW039593)